Cardiolipin Biosynthesis CL(15:0/20:1(11Z)/20:1(11Z)/20:4(5Z,8Z,11Z,14Z)) (SMP0098190, PW099213)

Organism: Drosophila melanogaster
Category: Metabolic

Reactions
1. NADH + Dihydroxyacetone phosphate + Hydrogen Ion => NAD + Glycerol 3-phosphate; catalysed by Glycerol-3-phosphate dehydrogenase [NAD(+)], cytoplasmic (Gpdh)
2. Pentadecanoyl-CoA + Glycerol 3-phosphate => Coenzyme A + LPA(15:0/0:0); catalysed by BcDNA.GH07066 (mino)
3. Gondoyl-CoA + LPA(15:0/0:0) => Coenzyme A + PA(15:0/20:1(11Z)); catalysed by 1-acyl-sn-glycerol-3-phosphate acyltransferase (Agpat1)
4. Transport: PA(15:0/20:1(11Z)) [Mitochondrial Outer Membrane] => PA(15:0/20:1(11Z)) [Mitochondrial Inner Membrane]
5. PA(15:0/20:1(11Z)) + Cytidine triphosphate => CDP-DG(15:0/20:1(11Z)) + Pyrophosphate; catalysed by Phosphatidate cytidylyltransferase (CdsA-RA); EC 2.7.7.41
6. CDP-DG(15:0/20:1(11Z)) + Glycerol 3-phosphate => Cytidine monophosphate + PGP(15:0/20:1(11Z)); catalysed by CDP-diacylglycerol--glycerol-3-phosphate 3-phosphatidyltransferase (PL D); EC 2.7.8.5
7. Water + PGP(15:0/20:1(11Z)) => PG(15:0/20:1(11Z)) + Phosphate; catalysed by Phosphatidylglycerophosphatase and protein-tyrosine phosphatase 1 (PTPMT1)
8. PG(15:0/20:1(11Z)) + CDP-DG(20:1(11Z)/20:4(5Z,8Z,11Z,14Z)) => Cytidine monophosphate + CL(15:0/20:1(11Z)/20:1(11Z)/20:4(5Z,8Z,11Z,14Z)); catalysed by Probable cardiolipin synthase (CMP-forming) (CLS)

Linked pathways
Glycolysis via Dihydroxyacetone phosphate

Proteins
Phosphatidate cytidylyltransferase (CdsA-RA, B6IDT4); BcDNA.GH07066 (mino, Q9Y137); 1-acyl-sn-glycerol-3-phosphate acyltransferase (Agpat1, Q9VYJ4); Glycerol-3-phosphate dehydrogenase [NAD(+)], cytoplasmic (Gpdh, Q9VML0); CDP-diacylglycerol--glycerol-3-phosphate 3-phosphatidyltransferase (PL D, Q9VE36); Phosphatidylglycerophosphatase and protein-tyrosine phosphatase 1 (PTPMT1, Q9VCI6); Probable cardiolipin synthase (CMP-forming) (CLS, Q9VBN4)

Metabolites
CDP-DG(15:0/20:1(11Z)); CDP-DG(20:1(11Z)/20:4(5Z,8Z,11Z,14Z)); CL(15:0/20:1(11Z)/20:1(11Z)/20:4(5Z,8Z,11Z,14Z)); Coenzyme A; Cytidine monophosphate; Cytidine triphosphate; Dihydroxyacetone phosphate; Glycerol 3-phosphate; Gondoyl-CoA; Hydrogen Ion; LPA(15:0/0:0); NAD; NADH; PA(15:0/20:1(11Z)); PG(15:0/20:1(11Z)); PGP(15:0/20:1(11Z)); Pentadecanoyl-CoA; Phosphate; Pyrophosphate; Water

Description
Cardiolipin (CL) is an important component of the inner mitochondrial membrane where it constitutes about 20% of the total lipid composition. It is essential for the optimal function of numerous enzymes that are involved in mitochondrial energy metabolism (Wikipedia). Cardiolipin biosynthesis occurs mainly in the mitochondria, but there also exists an alternative synthesis route for CDP-diacylglycerol that takes place in the endoplasmic reticulum. This second route may supplement this pathway. All membrane-localized enzymes are coloured dark green in the image. First, dihydroxyacetone phosphate (or glycerone phosphate) from glycolysis is used by the cytosolic enzyme glycerol-3-phosphate dehydrogenase [NAD(+)] to synthesize sn-glycerol 3-phosphate. Second, the mitochondrial outer membrane enzyme glycerol-3-phosphate acyltransferase esterifies an acyl-group to the sn-1 position of sn-glycerol 3-phosphate to form 1-acyl-sn-glycerol 3-phosphate (lysophosphatidic acid or LPA). Third, the enzyme 1-acyl-sn-glycerol-3-phosphate acyltransferase converts LPA into phosphatidic acid (PA or 1,2-diacyl-sn-glycerol 3-phosphate) by esterifying an acyl-group to the sn-2 position of the glycerol backbone. PA is then transferred to the inner mitochondrial membrane to continue cardiolipin synthesis. Fourth, magnesium-dependent phosphatidate cytidylyltransferase catalyzes the conversion of PA into CDP-diacylglycerol. Fifth, CDP-diacylglycerol--glycerol-3-phosphate 3-phosphatidyltransferase synthesizes phosphatidylglycerophosphate (PGP). Sixth, phosphatidylglycerophosphatase and protein-tyrosine phosphatase dephosphorylates PGP to form phosphatidylglycerol (PG). Last, cardiolipin synthase catalyzes the synthesis of cardiolipin by transferring a phosphatidyl group from a second CDP-diacylglycerol to PG. It requires a divalent metal cation cofactor.

References
PMID 21676256, PMID 22409430